SRR9274702.asm1 (Gibbons-Lab/2021_microbiome_course_data): Glycerophospholipid metabolism
Organism: an organism or community that the file does not name
94 reactions and 9 genes.
The model file names no subsystems; reactions are grouped by the subsystem or pathway that their identifiers have in BiGG, VMH, KEGG or MetaCyc, so a group may be only a fragment of its pathway.

reaction | equation | compartment | EC | gene rule | PMID
2AGPEAT140: 2-acyl-glycerophospho-ethanolamine acyltransferase (n-C14:0) | 2-Acyl-sn-glycero-3-phosphoethanolamine (n-C14:0) + ATP + Tetradecanoate (n-C14:0) → AMP + Phosphatidylethanolamine (ditetradecanoyl, n-C14:0) + Diphosphate | cytosol | - | k141_63_15 | -
2AGPEAT160: 2-acyl-glycerophospho-ethanolamine acyltransferase (n-C16:0) | 2-Acyl-sn-glycero-3-phosphoethanolamine (n-C16:0) + ATP + Hexadecanoate (n-C16:0) → AMP + Phosphatidylethanolamine (dihexadecanoyl, n-C16:0) + Diphosphate | cytosol | 2.3.1.40 | k141_63_15 | -
2AGPEAT180: 2-acyl-glycerophospho-ethanolamine acyltransferase (n-C18:0) | 2-Acyl-sn-glycero-3-phosphoethanolamine (n-C18:0) + ATP + Octadecanoate (n-C18:0) → AMP + Phosphatidylethanolamine (dioctadecanoyl, n-C18:0) + Diphosphate | cytosol | 2.3.1.40 | k141_63_15 | -
2AGPEAT181: 2-acyl-glycerophospho-ethanolamine acyltransferase (n-C18:1) | 2-Acyl-sn-glycero-3-phosphoethanolamine (n-C18:1) + ATP + Octadecenoate (n-C18:1) → AMP + Phosphatidylethanolamine (dioctadec-11-enoyl, n-C18:1) + Diphosphate | cytosol | - | k141_63_15 | -
2AGPGAT140: 2-acyl-glycerophospho-glycerol acyltransferase (n-C14:0) | 2-Acyl-sn-glycero-3-phosphoglycerol (n-C14:0) + ATP + Tetradecanoate (n-C14:0) → AMP + Phosphatidylglycerol (ditetradecanoyl, n-C14:0) + Diphosphate | cytosol | - | k141_63_15 | -
2AGPGAT160: 2-acyl-glycerophospho-glycerol acyltransferase (n-C16:0) | 2-Acyl-sn-glycero-3-phosphoglycerol (n-C16:0) + ATP + Hexadecanoate (n-C16:0) → AMP + Phosphatidylglycerol (dihexadecanoyl, n-C16:0) + Diphosphate | cytosol | - | k141_63_15 | -
CLPNS160: Cardiolipin synthase (n-C16:0) | 2 Phosphatidylglycerol (dihexadecanoyl, n-C16:0) ⇌ Cardiolipin (tetrahexadecanoyl, n-C16:0) + Glycerol | cytosol | - | - | -
CLS | CDP-1,2-dihexadecanoylglycerol + Phosphatidylglycerol (dihexadecanoyl, n-C16:0) ⇌ Cardiolipin (tetrahexadecanoyl, n-C16:0) + CMP + H+ | cytosol | - | - | -
2AGPGAT180: 2-acyl-glycerophospho-glycerol acyltransferase (n-C18:0) | 2-Acyl-sn-glycero-3-phosphoglycerol (n-C18:0) + ATP + Octadecanoate (n-C18:0) → AMP + Phosphatidylglycerol (dioctadecanoyl, n-C18:0) + Diphosphate | cytosol | - | k141_63_15 | -
2AGPGAT181: 2-acyl-glycerophospho-glycerol acyltransferase (n-C18:1) | 2-Acyl-sn-glycero-3-phosphoglycerol (n-C18:1) + ATP + Octadecenoate (n-C18:1) → AMP + Phosphatidylglycerol (dioctadec-11-enoyl, n-C18:1) + Diphosphate | cytosol | - | k141_63_15 | -
ACPPAT120: Acyl-(acyl carrier protein):phosphate acyltransferase (C12:0) | Dodecanoyl-ACP (n-C12:0ACP) + H+ + Phosphate → Acyl carrier protein + Dodecanoly-phosphate (n-C12:0) | cytosol | - | - | -
APH120: Acylphosphatase (C12:0) | Dodecanoly-phosphate (n-C12:0) + H2O → Dodecanoate (n-C12:0) + 2 H+ + Phosphate | cytosol | - | k141_21_43 | -
2AGPEAT120: 2-acyl-glycerophospho-ethanolamine acyltransferase (n-C12:0) | 2-Acyl-sn-glycero-3-phosphoethanolamine (n-C12:0) + ATP + Dodecanoate (n-C12:0) → AMP + Phosphatidylethanolamine (didodecanoyl, n-C12:0) + Diphosphate | cytosol | - | k141_63_15 | -
2AGPGAT120: 2-acyl-glycerophospho-glycerol acyltransferase (n-C12:0) | 2-Acyl-sn-glycero-3-phosphoglycerol (n-C12:0) + ATP + Dodecanoate (n-C12:0) → AMP + Phosphatidylglycerol (didodecanoyl, n-C12:0) + Diphosphate | cytosol | - | k141_63_15 | -
ACPPAT141: Acyl-(acyl carrier protein):phosphate acyltransferase (C14:1) | H+ + Phosphate + Cis-tetradec-7-enoyl-[acyl-carrier protein] (n-C14:1) → Acyl carrier protein + Tetradecanoyl-phosphate (n-C14:1) | cytosol | - | - | -
APH141: Acylphosphatase (C14:1) | H2O + Tetradecanoyl-phosphate (n-C14:1) → 2 H+ + Phosphate + Tetradecenoate (n-C14:1) | cytosol | - | k141_21_43 | -
2AGPEAT141: 2-acyl-glycerophospho-ethanolamine acyltransferase (n-C14:1) | 2-Acyl-sn-glycero-3-phosphoethanolamine (n-C14:1) + ATP + Tetradecenoate (n-C14:1) → AMP + Phosphatidylethanolamine (ditetradec-7-enoyl, n-C14:1) + Diphosphate | cytosol | - | k141_63_15 | -
2AGPGAT141: 2-acyl-glycerophospho-glycerol acyltransferase (n-C14:1) | 2-Acyl-sn-glycero-3-phosphoglycerol (n-C14:1) + ATP + Tetradecenoate (n-C14:1) → AMP + Phosphatidylglycerol (ditetradec-7-enoyl, n-C14:1) + Diphosphate | cytosol | - | k141_63_15 | -
ACPPAT161: Acyl-(acyl carrier protein):phosphate acyltransferase (C16:1) | H+ + Cis-hexadec-9-enoyl-[acyl-carrier protein] (n-C16:1) + Phosphate → Acyl carrier protein + Hexadecanoyl-phosphate (n-C16:1) | cytosol | - | - | -
APH161: Acylphosphatase (C16:1) | H2O + Hexadecanoyl-phosphate (n-C16:1) → 2 H+ + Hexadecenoate (n-C16:1) + Phosphate | cytosol | - | k141_21_43 | -
2AGPEAT161: 2-acyl-glycerophospho-ethanolamine acyltransferase (n-C16:1) | 2-Acyl-sn-glycero-3-phosphoethanolamine (n-C16:1) + ATP + Hexadecenoate (n-C16:1) → AMP + Phosphatidylethanolamine (dihexadec-9enoyl, n-C16:1) + Diphosphate | cytosol | - | k141_63_15 | -
2AGPGAT161: 2-acyl-glycerophospho-glycerol acyltransferase (n-C16:1) | 2-Acyl-sn-glycero-3-phosphoglycerol (n-C16:1) + ATP + Hexadecenoate (n-C16:1) → AMP + Phosphatidylglycerol (dihexadec-9-enoyl, n-C16:1) + Diphosphate | cytosol | - | k141_63_15 | -
DAGK140: Diacylglycerol kinase (n-C14:0) | 1,2-Diacyl-sn-glycerol (ditetradecanoyl, n-C14:0) + ATP → ADP + H+ + 1,2-ditetradecanoyl-sn-glycerol 3-phosphate | cytosol | - | - | -
DASYN140: CDP-diacylglycerol synthetase (n-C14:0) | CTP + H+ + 1,2-ditetradecanoyl-sn-glycerol 3-phosphate → CDP-1,2-ditetradecanoylglycerol + Diphosphate | cytosol | 2.7.7.41 | k141_22_13 | -
PGSA140: Phosphatidylglycerol synthase (n-C14:0) | CDP-1,2-ditetradecanoylglycerol + Glycerol 3-phosphate → CMP + H+ + Phosphatidylglycerophosphate (ditetradecanoyl, n-C14:0) | cytosol | - | k141_31_9 or k141_65_91 | -
DAGK141: Diacylglycerol kinase (n-C14:1) | 1,2-Diacyl-sn-glycerol (ditetradec-7-enoyl, n-C14:1) + ATP → ADP + H+ + 1,2-ditetradec-7-enoyl-sn-glycerol 3-phosphate | cytosol | - | - | -
DASYN141: CDP-diacylglycerol synthetase (n-C14:1) | CTP + H+ + 1,2-ditetradec-7-enoyl-sn-glycerol 3-phosphate → CDP-1,2-ditetradec-7-enoylglycerol + Diphosphate | cytosol | 2.7.7.41 | k141_22_13 | -
PGSA141: Phosphatidylglycerol synthase (n-C14:1) | CDP-1,2-ditetradec-7-enoylglycerol + Glycerol 3-phosphate → CMP + H+ + Phosphatidylglycerophosphate (ditetradec-7-enoyl, n-C14:1) | cytosol | - | k141_31_9 or k141_65_91 | -
DAGK160: Diacylglycerol kinase (n-C16:0) | 1,2-Diacyl-sn-glycerol (dihexadecanoyl, n-C16:0) + ATP → ADP + H+ + 1,2-dihexadecanoyl-sn-glycerol 3-phosphate | cytosol | 2.7.1.107 | k141_55_32 | -
DASYN160: CDP-diacylglycerol synthetase (n-C16:0) | CTP + H+ + 1,2-dihexadecanoyl-sn-glycerol 3-phosphate → CDP-1,2-dihexadecanoylglycerol + Diphosphate | cytosol | 2.7.7.41 | k141_22_13 | -
CDPPT160 | CDP-1,2-dihexadecanoylglycerol + Myo-Inositol → CMP + H+ + Phosphatidyl 1D myo inositol | cytosol | - | - | -
PGSA160: Phosphatidylglycerol synthase (n-C16:0) | CDP-1,2-dihexadecanoylglycerol + Glycerol 3-phosphate → CMP + H+ + Phosphatidylglycerophosphate (dihexadecanoyl, n-C16:0) | cytosol | 2.7.8.5 | k141_31_9 or k141_65_91 | -
DAGK161: Diacylglycerol kinase (n-C16:1) | 1,2-Diacyl-sn-glycerol (dihexadec-9-enoyl, n-C16:1) + ATP → ADP + H+ + 1,2-dihexadec-9-enoyl-sn-glycerol 3-phosphate | cytosol | - | - | -
DASYN161: CDP-diacylglycerol synthetase (n-C16:1) | CTP + H+ + 1,2-dihexadec-9-enoyl-sn-glycerol 3-phosphate → CDP-1,2-dihexadec-9-enoylglycerol + Diphosphate | cytosol | 2.7.7.41 | k141_22_13 | -
PGSA161: Phosphatidylglycerol synthase (n-C16:1) | CDP-1,2-dihexadec-9-enoylglycerol + Glycerol 3-phosphate → CMP + H+ + Phosphatidylglycerophosphate (dihexadec-9-enoyl, n-C16:1) | cytosol | 2.7.8.5 | k141_31_9 or k141_65_91 | -
DAGK180: Diacylglycerol kinase (n-C18:0) | 1,2-Diacyl-sn-glycerol (dioctadecanoyl, n-C18:0) + ATP → ADP + H+ + 1,2-dioctadecanoyl-sn-glycerol 3-phosphate | cytosol | - | - | -
DASYN180: CDP-diacylglycerol synthetase (n-C18:0) | CTP + H+ + 1,2-dioctadecanoyl-sn-glycerol 3-phosphate → CDP-1,2-dioctadecanoylglycerol + Diphosphate | cytosol | 2.7.7.41 | k141_22_13 | -
PGSA180: Phosphatidylglycerol synthase (n-C18:0) | CDP-1,2-dioctadecanoylglycerol + Glycerol 3-phosphate → CMP + H+ + Phosphatidylglycerophosphate (dioctadecanoyl, n-C18:0) | cytosol | 2.7.8.5 | k141_31_9 or k141_65_91 | -
DAGK181: Diacylglycerol kinase (n-C18:1) | 1,2-Diacyl-sn-glycerol (dioctadec-11-enoyl, n-C18:1) + ATP → ADP + H+ + 1,2-dioctadec-11-enoyl-sn-glycerol 3-phosphate | cytosol | - | - | -
DASYN181: CDP-diacylglycerol synthetase (n-C18:1) | CTP + H+ + 1,2-dioctadec-11-enoyl-sn-glycerol 3-phosphate → CDP-1,2-dioctadec-11-enoylglycerol + Diphosphate | cytosol | 2.7.7.41 | k141_22_13 | -
PGSA181: Phosphatidylglycerol synthase (n-C18:1) | CDP-1,2-dioctadec-11-enoylglycerol + Glycerol 3-phosphate → CMP + H+ + Phosphatidylglycerophosphate (dioctadec-11-enoyl, n-C18:1) | cytosol | 2.7.8.5 | k141_31_9 or k141_65_91 | -
G3PD1ir: Glycerol 3 phosphate dehydrogenase  NAD | Dihydroxyacetone phosphate + H+ + NADH ⇌ Glycerol 3-phosphate + NAD+ | cytosol | 1.1.1.8, 1.1.1.94 | k141_68_4 | -
G3PAT120: Glycerol-3-phosphate acyltransferase (C12:0) | Dodecanoyl-ACP (n-C12:0ACP) + Glycerol 3-phosphate → 1-dodecanoyl-sn-glycerol 3-phosphate + Acyl carrier protein | cytosol | 2.3.1.15 | - | -
AGPAT120: 1-tetradecanoyl-sn-glycerol 3-phosphate O-acyltransferase (n-C12:0) | 1-dodecanoyl-sn-glycerol 3-phosphate + Dodecanoyl-ACP (n-C12:0ACP) → Acyl carrier protein + 1,2-didodecanoyl-sn-glycerol 3-phosphate | cytosol | 2.3.1.51 | k141_65_77 | -
DASYN120: CDP-diacylglycerol synthetase (n-C12:0) | CTP + H+ + 1,2-didodecanoyl-sn-glycerol 3-phosphate → CDP-1,2-didodecanoylglycerol + Diphosphate | cytosol | 2.7.7.41 | k141_22_13 | -
PGSA120: Phosphatidylglycerol synthase (n-C12:0) | CDP-1,2-didodecanoylglycerol + Glycerol 3-phosphate → CMP + H+ + Phosphatidylglycerophosphate (didodecanoyl, n-C12:0) | cytosol | 2.7.8.5 | k141_31_9 or k141_65_91 | -
G3PAT141: Glycerol-3-phosphate acyltransferase (C14:1) | Glycerol 3-phosphate + Cis-tetradec-7-enoyl-[acyl-carrier protein] (n-C14:1) → 1-tetradec-7-enoyl-sn-glycerol 3-phosphate + Acyl carrier protein | cytosol | 2.3.1.15 | - | -
AGPAT141: 1-tetradec-7-enoyl-sn-glycerol 3-phosphate O-acyltransferase (n-C14:1) | 1-tetradec-7-enoyl-sn-glycerol 3-phosphate + Cis-tetradec-7-enoyl-[acyl-carrier protein] (n-C14:1) → Acyl carrier protein + 1,2-ditetradec-7-enoyl-sn-glycerol 3-phosphate | cytosol | 2.3.1.51 | k141_65_77 | -
G3PAT161: Glycerol-3-phosphate acyltransferase (C16:1) | Glycerol 3-phosphate + Cis-hexadec-9-enoyl-[acyl-carrier protein] (n-C16:1) → 1-hexadec-9-enoyl-sn-glycerol 3-phosphate + Acyl carrier protein | cytosol | 2.3.1.15 | - | -
AGPAT161: 1-hexadec-7-enoyl-sn-glycerol 3-phosphate O-acyltransferase (n-C16:1) | 1-hexadec-9-enoyl-sn-glycerol 3-phosphate + Cis-hexadec-9-enoyl-[acyl-carrier protein] (n-C16:1) → Acyl carrier protein + 1,2-dihexadec-9-enoyl-sn-glycerol 3-phosphate | cytosol | 2.3.1.51 | k141_65_77 | -
GPDDA1: Glycerophosphodiester phosphodiesterase (Glycerophosphocholine) | Sn-Glycero-3-phosphocholine + H2O → Choline + Glycerol 3-phosphate + H+ | cytosol | 3.1.4.2, 3.1.4.46 | k141_9_8 | -
GPDDA2: Glycerophosphodiester phosphodiesterase (Glycerophosphoethanolamine) | Sn-Glycero-3-phosphoethanolamine + H2O → Ethanolamine + Glycerol 3-phosphate + H+ | cytosol | 3.1.4.2, 3.1.4.46 | k141_9_8 | -
GPDDA3: Glycerophosphodiester phosphodiesterase (Glycerophosphoserine) | Glycerophosphoserine + H2O → Glycerol 3-phosphate + H+ + L-Serine | cytosol | 3.1.4.46 | k141_9_8 | -
GPDDA5: Glycerophosphodiester phosphodiesterase (Glycerophosphoinositol) | Sn-Glycero-3-phospho-1-inositol + H2O → Glycerol 3-phosphate + H+ + Myo-Inositol | cytosol | 3.1.4.44 | k141_9_8 | -
LPLIPAL2G141: Lysophospholipase L2 (2-acylglycerophosphoglycerol, n-C14:1) | 2-Acyl-sn-glycero-3-phosphoglycerol (n-C14:1) + H2O → Glycerophosphoglycerol + H+ + Tetradecenoate (n-C14:1) | cytosol | - | - | -
GPDDA4: Glycerophosphodiester phosphodiesterase (Glycerophosphoglycerol) | Glycerophosphoglycerol + H2O → Glycerol 3-phosphate + Glycerol + H+ | cytosol | 3.1.4.46 | k141_9_8 | -
LPLIPAL2G161: Lysophospholipase L2 (2-acylglycerophosphoglycerol, n-C16:1) | 2-Acyl-sn-glycero-3-phosphoglycerol (n-C16:1) + H2O → Glycerophosphoglycerol + H+ + Hexadecenoate (n-C16:1) | cytosol | - | - | -
PAPA141pp: Phosphatidate phosphatase (periplasmic, n-C14:1) | H2O + 1,2-ditetradec-7-enoyl-sn-glycerol 3-phosphate → 1,2-Diacyl-sn-glycerol (ditetradec-7-enoyl, n-C14:1) + Phosphate | periplasm | - | - | -
PAPA160pp: Phosphatidate phosphatase (periplasmic, n-C16:0) | H2O + 1,2-dihexadecanoyl-sn-glycerol 3-phosphate → 1,2-Diacyl-sn-glycerol (dihexadecanoyl, n-C16:0) + Phosphate | periplasm | 3.1.3.4 | - | -
PAPA161pp: Phosphatidate phosphatase (periplasmic, n-C16:1) | H2O + 1,2-dihexadec-9-enoyl-sn-glycerol 3-phosphate → 1,2-Diacyl-sn-glycerol (dihexadec-9-enoyl, n-C16:1) + Phosphate | periplasm | - | - | -
PGPP120pp: Phosphatidylglycerol phosphate phosphatase (periplasm, n-C14:0) | H2O + Phosphatidylglycerophosphate (didodecanoyl, n-C12:0) → Phosphatidylglycerol (didodecanoyl, n-C12:0) + Phosphate | periplasm | 3.1.3.27 | - | -
PLIPA1G120pp: Phospholipase A1 (phosphatidylglycerol, n-C12:0) (periplasm) | H2O + Phosphatidylglycerol (didodecanoyl, n-C12:0) → 2-Acyl-sn-glycero-3-phosphoglycerol (n-C12:0) + Dodecanoate (n-C12:0) + H+ | periplasm | - | - | -
PLIPA2G120pp: Phospholipase A2 (phosphatidylglycerol, n-C12:0) (periplasm) | H2O + Phosphatidylglycerol (didodecanoyl, n-C12:0) → 1-Acyl-sn-glycero-3-phosphoglycerol (n-C12:0) + Dodecanoate (n-C12:0) + H+ | periplasm | - | - | -
LPLIPAL1G120pp: Lysophospholipase L1 (2-acylglycerophosphoglycerol, n-C12:0) (periplasm) | 1-Acyl-sn-glycero-3-phosphoglycerol (n-C12:0) + H2O → Dodecanoate (n-C12:0) + Glycerophosphoglycerol + H+ | periplasm | - | - | -
PGPP140pp: Phosphatidylglycerol phosphate phosphatase (periplasm, n-C14:0) | H2O + Phosphatidylglycerophosphate (ditetradecanoyl, n-C14:0) → Phosphatidylglycerol (ditetradecanoyl, n-C14:0) + Phosphate | periplasm | - | - | -
CLPNS140pp: Cardiolipin synthase (periplasmic, n-C14:0) | 2 Phosphatidylglycerol (ditetradecanoyl, n-C14:0) ⇌ Cardiolipin (tetratetradecanoyl, n-C14:0) + Glycerol | periplasm | - | - | -
CLPNH140pp: Cardiolipin hydrolase (periplasm, n-C14:0) | Cardiolipin (tetratetradecanoyl, n-C14:0) + H2O → H+ + 1,2-ditetradecanoyl-sn-glycerol 3-phosphate + Phosphatidylglycerol (ditetradecanoyl, n-C14:0) | periplasm | - | - | -
PAPA140pp: Phosphatidate phosphatase (periplasmic, n-C14:0) | H2O + 1,2-ditetradecanoyl-sn-glycerol 3-phosphate → 1,2-Diacyl-sn-glycerol (ditetradecanoyl, n-C14:0) + Phosphate | periplasm | - | - | -
PLIPA1G140pp: Phospholipase A1 (phosphatidylglycerol, n-C14:0) (periplasm) | H2O + Phosphatidylglycerol (ditetradecanoyl, n-C14:0) → 2-Acyl-sn-glycero-3-phosphoglycerol (n-C14:0) + H+ + Tetradecanoate (n-C14:0) | periplasm | - | - | -
CLPNS180pp: Cardiolipin synthase (periplasmic, n-C18:0) | 2 Phosphatidylglycerol (dioctadecanoyl, n-C18:0) ⇌ Cardiolipin (tetraoctadecanoyl, n-C18:0) + Glycerol | periplasm | - | - | -
CLPNH180pp: Cardiolipin hydrolase (periplasm, n-C18:0) | Cardiolipin (tetraoctadecanoyl, n-C18:0) + H2O → H+ + 1,2-dioctadecanoyl-sn-glycerol 3-phosphate + Phosphatidylglycerol (dioctadecanoyl, n-C18:0) | periplasm | - | - | -
PAPA180pp: Phosphatidate phosphatase (periplasmic, n-C18:0) | H2O + 1,2-dioctadecanoyl-sn-glycerol 3-phosphate → 1,2-Diacyl-sn-glycerol (dioctadecanoyl, n-C18:0) + Phosphate | periplasm | - | - | -
PLIPA1G180pp: Phospholipase A1 (phosphatidylglycerol, n-C18:0) (periplasm) | H2O + Phosphatidylglycerol (dioctadecanoyl, n-C18:0) → 2-Acyl-sn-glycero-3-phosphoglycerol (n-C18:0) + H+ + Octadecanoate (n-C18:0) | periplasm | - | - | -
CLPNS181pp: Cardiolipin synthase (periplasmic, n-C18:1) | 2 Phosphatidylglycerol (dioctadec-11-enoyl, n-C18:1) ⇌ Cardiolipin (tetraoctadec-11-enoyl, n-C18:1) + Glycerol | periplasm | - | - | -
CLPNH181pp: Cardiolipin hydrolase (periplasm, n-C18:1) | Cardiolipin (tetraoctadec-11-enoyl, n-C18:1) + H2O → H+ + 1,2-dioctadec-11-enoyl-sn-glycerol 3-phosphate + Phosphatidylglycerol (dioctadec-11-enoyl, n-C18:1) | periplasm | - | - | -
PAPA181pp: Phosphatidate phosphatase (periplasmic, n-C18:1) | H2O + 1,2-dioctadec-11-enoyl-sn-glycerol 3-phosphate → 1,2-Diacyl-sn-glycerol (dioctadec-11-enoyl, n-C18:1) + Phosphate | periplasm | - | - | -
PLIPA1G181pp: Phospholipase A1 (phosphatidylglycerol, n-C18:1) (periplasm) | H2O + Phosphatidylglycerol (dioctadec-11-enoyl, n-C18:1) → 2-Acyl-sn-glycero-3-phosphoglycerol (n-C18:1) + H+ + Octadecenoate (n-C18:1) | periplasm | - | - | -
PGPP141pp: Phosphatidylglycerol phosphate phosphatase (periplasm, n-C14:1) | H2O + Phosphatidylglycerophosphate (ditetradec-7-enoyl, n-C14:1) → Phosphatidylglycerol (ditetradec-7-enoyl, n-C14:1) + Phosphate | periplasm | - | - | -
PLIPA1G141pp: Phospholipase A1 (phosphatidylglycerol, n-C14:1) (periplasm) | H2O + Phosphatidylglycerol (ditetradec-7-enoyl, n-C14:1) → 2-Acyl-sn-glycero-3-phosphoglycerol (n-C14:1) + H+ + Tetradecenoate (n-C14:1) | periplasm | - | - | -
PGPP160pp: Phosphatidylglycerol phosphate phosphatase (periplasm, n-C16:0) | H2O + Phosphatidylglycerophosphate (dihexadecanoyl, n-C16:0) → Phosphatidylglycerol (dihexadecanoyl, n-C16:0) + Phosphate | periplasm | 3.1.3.27 | - | -
PLIPA1G160pp: Phospholipase A1 (phosphatidylglycerol, n-C16:0) (periplasm) | H2O + Phosphatidylglycerol (dihexadecanoyl, n-C16:0) → 2-Acyl-sn-glycero-3-phosphoglycerol (n-C16:0) + H+ + Hexadecanoate (n-C16:0) | periplasm | - | - | -
PGPP161pp: Phosphatidylglycerol phosphate phosphatase (periplasm, n-C16:1) | H2O + Phosphatidylglycerophosphate (dihexadec-9-enoyl, n-C16:1) → Phosphatidylglycerol (dihexadec-9-enoyl, n-C16:1) + Phosphate | periplasm | 3.1.3.27 | - | -
PLIPA1G161pp: Phospholipase A1 (phosphatidylglycerol, n-C16:1) (periplasm) | H2O + Phosphatidylglycerol (dihexadec-9-enoyl, n-C16:1) → 2-Acyl-sn-glycero-3-phosphoglycerol (n-C16:1) + H+ + Hexadecenoate (n-C16:1) | periplasm | - | - | -
PGPP180pp: Phosphatidylglycerol phosphate phosphatase (periplasm, n-C18:0) | H2O + Phosphatidylglycerophosphate (dioctadecanoyl, n-C18:0) → Phosphatidylglycerol (dioctadecanoyl, n-C18:0) + Phosphate | periplasm | 3.1.3.27 | - | -
PGPP181pp: Phosphatidylglycerol phosphate phosphatase (periplasm, n-C18:1) | H2O + Phosphatidylglycerophosphate (dioctadec-11-enoyl, n-C18:1) → Phosphatidylglycerol (dioctadec-11-enoyl, n-C18:1) + Phosphate | periplasm | 3.1.3.27 | - | -
PLIPA1E120pp: Phospholipase A1 (phosphatidylethanolamine, n-C12:0) (periplasm) | H2O + Phosphatidylethanolamine (didodecanoyl, n-C12:0) → 2-Acyl-sn-glycero-3-phosphoethanolamine (n-C12:0) + Dodecanoate (n-C12:0) + H+ | periplasm | - | - | -
PLIPA1E140pp: Phospholipase A1 (phosphatidylethanolamine, n-C14:0) (periplasm) | H2O + Phosphatidylethanolamine (ditetradecanoyl, n-C14:0) → 2-Acyl-sn-glycero-3-phosphoethanolamine (n-C14:0) + H+ + Tetradecanoate (n-C14:0) | periplasm | - | - | -
PLIPA1E141pp: Phospholipase A1 (phosphatidylethanolamine, n-C14:1) (periplasm) | H2O + Phosphatidylethanolamine (ditetradec-7-enoyl, n-C14:1) → 2-Acyl-sn-glycero-3-phosphoethanolamine (n-C14:1) + H+ + Tetradecenoate (n-C14:1) | periplasm | - | - | -
PLIPA1E160pp: Phospholipase A1 (phosphatidylethanolamine, n-C16:0) (periplasm) | H2O + Phosphatidylethanolamine (dihexadecanoyl, n-C16:0) → 2-Acyl-sn-glycero-3-phosphoethanolamine (n-C16:0) + H+ + Hexadecanoate (n-C16:0) | periplasm | 3.1.1.32 | - | -
PLIPA1E161pp: Phospholipase A1 (phosphatidylethanolamine, n-C16:1) (periplasm) | H2O + Phosphatidylethanolamine (dihexadec-9enoyl, n-C16:1) → 2-Acyl-sn-glycero-3-phosphoethanolamine (n-C16:1) + H+ + Hexadecenoate (n-C16:1) | periplasm | - | - | -
PLIPA1E180pp: Phospholipase A1 (phosphatidylethanolamine, n-C18:0) (periplasm) | H2O + Phosphatidylethanolamine (dioctadecanoyl, n-C18:0) → 2-Acyl-sn-glycero-3-phosphoethanolamine (n-C18:0) + H+ + Octadecanoate (n-C18:0) | periplasm | 3.1.1.32 | - | -
PLIPA1E181pp: Phospholipase A1 (phosphatidylethanolamine, n-C18:1) (periplasm) | H2O + Phosphatidylethanolamine (dioctadec-11-enoyl, n-C18:1) → 2-Acyl-sn-glycero-3-phosphoethanolamine (n-C18:1) + H+ + Octadecenoate (n-C18:1) | periplasm | - | - | -
PLIPA2A120pp: Phospholipase A2 (phosphatidate, n-C12:0) (periplasm) | H2O + 1,2-didodecanoyl-sn-glycerol 3-phosphate → 1-dodecanoyl-sn-glycerol 3-phosphate + Dodecanoate (n-C12:0) + H+ | periplasm | 3.1.1.4 | - | -
LPLIPAL1A120pp: Lysophospholipase L1 (2-acylglycerophosphotidate, n-C12:0) (periplasm) | 1-dodecanoyl-sn-glycerol 3-phosphate + H2O → Dodecanoate (n-C12:0) + Glycerol 3-phosphate + H+ | periplasm | 3.1.1.5 | - | -

Genes: k141_63_15, k141_65_77, k141_21_43, k141_55_32, k141_22_13, k141_68_4, k141_9_8, k141_31_9, k141_65_91